Leifsonia xyli subsp. xyli str. CTCB07 SEED model (ModelSEED/ProjectNotebooks), a genome-scale metabolic model of Leifsonia xyli subsp. xyli str. CTCB07: subsystems with one or two reactions

- ATP + Acetate + H+ <-> ADP + Acetylphosphate in the cytosol. ATP:acetate phosphotransferase (EC 2.7.2.1), encoded by peg.1385.
- NAD + Ethanol <-> NADH + H+ + Acetaldehyde in the cytosol. Ethanol:NAD+ oxidoreductase (EC 1.1.1.1), encoded by peg.1229 or peg.1820.
Subsystem: Fermentations: Mixed acid

- ATP + D-Lyxulose <-> ADP + D-Xylulose5-phosphate in the cytosol. ATP:D-xylulose 5-phosphotransferase (EC 2.7.1.17), encoded by peg.1380.
Subsystem: Ribitol, Xylitol, Arabitol, Mannitol and Sorbitol utilization

- NAD + (S)-3-Hydroxybutyryl-CoA <-> NADH + H+ + Acetoacetyl-CoA in the cytosol. (S)-3-Hydroxybutanoyl-CoA:NAD+ oxidoreductase (EC 1.1.1.35), encoded by peg.430.
- (S)-3-Hydroxybutyryl-CoA <-> (R)-3-Hydroxybutanoyl-CoA in the cytosol. (S)-3-Hydroxybutanoyl-CoA 3-epimerase (EC 5.1.2.3), encoded by peg.430.
Subsystem: Acetyl-CoA fermentation to Butyrate

- (S)-3-Hydroxybutyryl-CoA <-> H2O + Crotonyl-CoA in the cytosol. (S)-3-Hydroxybutanoyl-CoA hydro-lyase (EC 4.2.1.17), encoded by peg.430 or peg.72.
- NADH + H+ + Crotonyl-CoA -> NAD + Butyryl-CoA in the cytosol. Butanoyl-CoA:(acceptor) 2,3-oxidoreductase (EC 1.3.1.44), encoded by peg.969.
Subsystem: Butanol Biosynthesis

- H2O + UDP-N-acetylglucosamine <-> UDP + N-Acetyl-D-mannosamine in the cytosol. UDP-N-acetyl-D-glucosamine 2-epimerase (EC 5.1.3.14), encoded by peg.1514 or peg.1699 or peg.843.
Subsystem: CMP-N-acetylneuraminate Biosynthesis

- 2-Oxoglutarate + L-Valine <-> L-Glutamate + 3-Methyl-2-oxobutanoate in the cytosol. L-Valine:2-oxoglutarate aminotransferase (EC 2.6.1.6), encoded by peg.771.
- L-Alanine <-> D-Alanine in the cytosol. L-Alanine racemase (EC 5.1.1.1), encoded by peg.1602 or (peg.387 and peg.388).
Subsystem: Alanine biosynthesis

- Phosphoenolpyruvate + Glycerone <-> Pyruvate + Glycerone-phosphate in the cytosol. Phosphoenolpyruvate:glycerone phosphotransferase (EC 2.7.1.121), encoded by peg.350 and peg.351 and peg.352.
Subsystem: Dihydroxyacetone kinases

- ATP + Glucose-1-phosphate <-> PPi + ADPglucose in the cytosol. ATP:alpha-D-glucose-1-phosphate adenyltransferase (EC 2.7.7.27), encoded by peg.595.
- UTP + Glucose-1-phosphate <-> PPi + UDP-glucose in the cytosol. UTP:alpha-D-glucose-1-phosphate uridylyltransferase (EC 2.7.7.9), encoded by peg.27.
Subsystem: Sucrose Metabolism

- ATP + meso-2,6-Diaminopimelate + UDP-N-acetylmuramoyl-L-alanyl-D-glutamate -> ADP + Phosphate + H+ + UDP-N-acetylmuramoyl-L-alanyl-D-gamma-glutamyl-meso-2-6-diaminopimelate in the cytosol. UDP-N-acetylmuramoyl-L-alanyl-D-glutamate:meso-2,6- (EC 6.3.2.13), encoded by peg.519.
Subsystem: Methicillin resistance in Staphylococci

- ATP + D-Ribose <-> ADP + ribose-5-phosphate in the cytosol. ATP:D-ribose 5-phosphotransferase (EC 2.7.1.15), encoded by peg.878.
- ribose-5-phosphate <-> D-Ribulose5-phosphate in the cytosol. D-Ribose-5-phosphate ketol-isomerase (EC 5.3.1.6), encoded by peg.247.
Subsystem: D-ribose utilization

- Xylose <-> D-Lyxulose in the cytosol. D-Xylose ketol-isomerase (EC 5.3.1.5), encoded by peg.1381.
Subsystem: Xylose utilization

- Isopentenyldiphosphate + DMAPP -> PPi + Geranyldiphosphate in the cytosol. Dimethylallyl-diphosphate:isopentenyl-diphosphate (EC 2.5.1.1), encoded by peg.1275 or peg.525 or peg.578.
- Isopentenyldiphosphate + Geranyldiphosphate -> PPi + Farnesyldiphosphate in the cytosol. Geranyl-diphosphate:isopentenyl-diphosphate geranyltrans-transferase (EC 2.5.1.1), encoded by peg.1275 or peg.525 or peg.578.
Subsystem: Carotenoids

- NAD + D-mannitol-1-phosphate <-> NADH + H+ + D-fructose-6-phosphate in the cytosol. D-Mannitol-1-phosphate:NAD+ 5-oxidoreductase (EC 1.1.1.17), encoded by peg.1195.
Subsystem: Mannitol Utilization

- Chorismate <-> Isochorismate in the cytosol. Chorismate hydroxymutase (EC 5.4.4.2), encoded by peg.1273.
Subsystem: Siderophore enterobactin biosynthesis and ferric enterbactin transport

- 2 H2O + NAD + 1-Pyrroline-5-carboxylate <-> NADH + L-Glutamate + H+ in the cytosol. L-1-Pyrroline-5-carboxylate:NAD+ oxidoreductase (EC 1.5.1.12), encoded by peg.1323.
- H2O + L-Arginine <-> Ornithine + Urea in the cytosol. L-Arginine amidinohydrolase (EC 3.5.3.1), encoded by peg.73.
Subsystem: Arginine and Ornithine Degradation

- ATP + D-Tagatose 6-phosphate <-> ADP + D-Tagatose 1,6-biphosphate in the cytosol. ATP:D-tagatose-6-phosphate 1-phosphotransferase (EC 2.7.1.11), encoded by peg.148 or peg.78.
Subsystem: D-Tagatose and Galactitol Utilization

- H2O + dUTP -> PPi + dUMP in the cytosol. dUTP nucleotidohydrolase (EC 3.6.1.19), encoded by peg.424 or peg.928.
Subsystem: Nudix proteins (nucleoside triphosphate hydrolases)

- H2O + 10-Formyltetrahydrofolate -> Formate + H+ + Tetrahydrofolate in the cytosol. 10-Formyltetrahydrofolate amidohydrolase (EC 3.5.1.10), encoded by peg.906.
- ATP + 5-Formyltetrahydrofolate -> ADP + Phosphate + 5-10-Methenyltetrahydrofolate in the cytosol. 5-Formyltetrahydrofolate cyclo-ligase (ADP-forming) (EC 6.3.3.2), encoded by peg.26.
Subsystem: One-carbon metabolism by tetrahydropterines

- ATP + D-fructose-1-phosphate <-> ADP + D-fructose-1,6-bisphosphate in the cytosol. ATP:D-fructose-1-phosphate 6-phosphotransferase (EC 2.7.1.56), encoded by peg.78.
Subsystem: Fructose utilization

- ATP + H+ + Propionate <-> ADP + Propionyl phosphate in the cytosol. ATP:acetate phosphotransferase (EC 2.7.2.1), encoded by peg.1385.
Subsystem: Threonine anaerobic catabolism gene cluster

- UDP-glucose <-> UDP-galactose in the cytosol. UDPglucose 4-epimerase (EC 5.1.3.2), encoded by peg.1506 or peg.1526.
Subsystem: N-linked Glycosylation in Bacteria

- H2O + Inositol 1-phosphate -> Phosphate + H+ + L-Inositol in the cytosol. myo-Inositol 1-phosphate phosphahydrolase (EC 3.1.3.25), encoded by peg.1286.
Subsystem: Di-Inositol-Phosphate biosynthesis

- L-Histidine -> NH3 + Urocanate in the cytosol. L-Histidine ammonia-lyase (EC 4.3.1.3), encoded by peg.1790.
Subsystem: Histidine Degradation

- ATP + Thiamine phosphate <-> ADP + TPP in the cytosol. ATP:thiamin-phosphate phosphotransferase (EC 2.7.4.16), encoded by peg.336.
Subsystem: Thiamin biosynthesis

- 2-Oxoglutarate + L-Leucine <-> L-Glutamate + 4MOP in the cytosol. L-Leucine:2-oxoglutarate aminotransferase (EC 2.6.1.6), encoded by peg.771.
- Dihydrolipoamide + Isovaleryl-CoA <-> CoA + S-(3-Methylbutanoyl)-dihydrolipoamide-E in the cytosol. 3-methylbutanoyl-CoA:enzyme N6-(dihydrolipoyl)lysine (EC 2.3.1.168), encoded by peg.372.
Subsystem: Leucine Degradation and HMG-CoA Metabolism

- H+ + Prephenate -> H2O + CO2 + Phenylpyruvate in the cytosol. Prephenate hydro-lyase (decarboxylating) (EC 4.2.1.51), encoded by peg.1311.
Subsystem: Phenylalanine synthesis

- 2 H2O2 -> 2 H2O + O2 in the cytosol. hydrogen-peroxide:hydrogen-peroxide oxidoreductase (EC 1.11.1.6), encoded by peg.1336.
Subsystem: Protection from Reactive Oxygen Species

- ATP + GLCN <-> ADP + 6-Phospho-D-gluconate in the cytosol. ATP:D-Gluconate 6-phosphotransferase (EC 2.7.1.12), encoded by peg.933.
Subsystem: D-gluconate and ketogluconates metabolism

- NAD + Dihydrolipolprotein <-> NADH + H+ + Lipoylprotein in the cytosol. dihydrolipoylprotein:NAD+ oxidoreductase (EC 1.8.1.4), encoded by peg.1487.
Subsystem: Glycine cleavage system

- S-Adenosyl-L-methionine + 2-Octaprenyl-6-methoxy-1,4-benzoquinone -> S-Adenosyl-homocysteine + H+ + 2-Octaprenyl-3-methyl-6-methoxy-1,4-benzoquinone in the cytosol. rxn03397 (EC 2.1.1.-), encoded by peg.1274.
Subsystem: Ubiquinone Biosynthesis

- ATP + D-Fructose <-> ADP + D-fructose-6-phosphate in the cytosol. ATP:D-fructose 6-phosphotransferase (EC 2.7.1.1), encoded by peg.1256.
Subsystem: Sucrose utilization

- ATP + D-fructose-6-phosphate <-> ADP + D-fructose-1,6-bisphosphate in the cytosol. ATP:D-fructose-6-phosphate 1-phosphotransferase (EC 2.7.1.11), encoded by peg.148.
Subsystem: Hexitol degradation

- Sedoheptulose 1,7-bisphosphate <-> Glycerone-phosphate + D-Erythrose4-phosphate in the cytosol. Sedoheptulose 1,7-bisphosphate D-glyceraldehyde-3-phosphate-lyase (EC 4.1.2.13), encoded by peg.1064.
Subsystem: Calvin-Benson cycle

- H2O + 5-10-Methenyltetrahydrofolate <-> H+ + 10-Formyltetrahydrofolate in the cytosol. 5,10-Methenyltetrahydrofolate 5-hydrolase(decyclizing) (EC 3.5.4.9), encoded by peg.1044.
Subsystem: Serine-glyoxylate cycle

- Phosphate + H+ + Propionyl-CoA <-> CoA + Propionyl phosphate in the cytosol. acetyl-CoA:phosphate acetyltransferase (EC 2.3.1.8), encoded by peg.1384.
Subsystem: Propanediol utilization

- Uracil + ribose-5-phosphate <-> H2O + Pseudouridine 5'-phosphate in the cytosol. Uracil hydro-lyase (adding D-ribose 5-phosphate) (EC 4.2.1.70), encoded by (peg.129 and peg.1611) or (peg.1563 and peg.505).
Subsystem: tRNA processing

- Methylisocitrate <-> Pyruvate + Succinate in the cytosol. (2S,3R)-3-Hydroxybutane-1,2,3-tricarboxylate pyruvate-lyase (EC 4.1.3.30), encoded by peg.1235.
Subsystem: Methylcitrate cycle

- ATP + L-Glutamate + H+ + tRNA-Glu -> PPi + AMP + L-Glutamyl-tRNA-Glu in the cytosol. L-Glutamate:tRNA(Glu) ligase (AMP-forming) (EC 6.1.1.17), encoded by peg.767.
Subsystem: Glu-tRNA(Gln) transamidation

- NADP + H+ + Reducedferredoxin <-> NADPH + Oxidizedferredoxin in the cytosol. Ferredoxin:NADP+ oxidoreductase (EC 1.18.1.2), encoded by peg.1276.
Subsystem: Inorganic Sulfur Assimilation

- H2O + 6-phospho-D-glucono-1-5-lactone <-> H+ + 6-Phospho-D-gluconate in the cytosol. 6-Phospho-D-glucono-1,5-lactone lactonohydrolase (EC 3.1.1.31), encoded by peg.549.
Subsystem: Entner-Doudoroff Pathway

- O2 + 4 H+ + 4 Cytochrome c2+ <-> 2 H2O + 4 Cytochrome c3+ in the cytosol. Ferrocytochrome-c:oxygen oxidoreductase (EC 1.9.3.1), encoded by peg.348 or (peg.409 and peg.410).
Subsystem: Terminal cytochrome C oxidases

- Chorismate -> Prephenate in the cytosol. Chorismate pyruvatemutase (EC 5.4.99.5), encoded by peg.1871.
Subsystem: Chorismate Synthesis

- H2O + GTP -> Formate + H+ + 7,8-Dihydroneopterin 3'-triphosphate in the cytosol. GTP 7,8-8,9-dihydrolase (EC 3.5.4.16), encoded by peg.1734.
Subsystem: tRNA modification Archaea Henri

- D-Tagatose 1,6-biphosphate <-> Glycerone-phosphate + Glyceraldehyde3-phosphate in the cytosol. D-Tagatose 1,6-bisphosphate triosephosphate lyase (EC 4.1.2.40), encoded by peg.904.
Subsystem: Lactose and Galactose Uptake and Utilization

- PPi + Biotinyl-5-AMP -> ATP + H+ + BIOT in the cytosol. Biotin:CoA ligase (AMP-forming) (EC 6.2.1.11), encoded by peg.1494.
Subsystem: Biotin biosynthesis